iCHO3K_cho_generic_unblocked (LewisLabUCSD/iCHO3K): Purine catabolism
Organism: an organism or community that the file does not name
18 reactions and 20 genes.
The model file names no subsystems; reactions are grouped by the subsystem or pathway that their identifiers have in BiGG, VMH, KEGG or MetaCyc, so a group may be only a fragment of its pathway.

1. ADE/INS transport, mitochondrial (r0809)
   adenosine [cytosol] + inosine [extracellular space] ⇌ adenosine [extracellular space] + inosine [cytosol]

2. ATP/AMP transport, peroxisomal (r0812)
   amp c10h12n5o7p [peroxisome] + atp c10h12n5o13p3 [cytosol] ⇌ amp c10h12n5o7p [cytosol] + atp c10h12n5o13p3 [peroxisome]
   Genes: 100765307

3. ATP/ADP transport, peroxisomal (r0860), EC 2.7.4.6
   adp c10h12n5o10p2 [cytosol] + atp c10h12n5o13p3 [peroxisome] ⇌ adp c10h12n5o10p2 [peroxisome] + atp c10h12n5o13p3 [cytosol]

4. Adenosine 5-monophosphate phosphohydrolase (mitochondrial) (r0047), EC 3.1.3.5
   amp c10h12n5o7p + h2o → adenosine + phosphate  (mitochondrion)
   Genes: 100765193 or 100772070 or 100768928 or 100757075 or 100759374 or 100755966 or 100767091

5. Pyrophosphate phosphohydrolase EC:3.6.1.1 (r0009)
   h2o + diphosphate → H+ + 2 phosphate  (peroxisome)
   Genes: 100769185 or 100771604 or 100756805

6. AMP:pyrophosphate phosphoribosyltransferase Purine metabolism EC:2.4.2.7 (r0051), EC 2.4.2.8
   amp c10h12n5o7p + diphosphate ⇌ adenine + 5-phospho-alpha-d-ribose 1-diphosphate  (extracellular space)
   Genes: 100769768 and 100765665

7. Guanosine 5-triphosphate pyrophosphohydrolase Purine metabolism EC:3.6.1.19 (r0119)
   h2o + gtp c10h12n5o14p3 → H+ + diphosphate + gmp c10h12n5o8p  (cytosol)
   Genes: 100768122

8. Facilitated diffusion (r0853)
   atp c10h12n5o13p3 [cytosol] + phosphate [mitochondrion] → phosphate [cytosol] + atp c10h12n5o13p3 [mitochondrion]

9. RE2888 (RE2888E)
   hydrogen peroxide + urate c5h4n4o3 ⇌ alloxan + urea ch4n2o  (extracellular space)
   Genes: 100751941

10. RE2888 (RE2888N)
   hydrogen peroxide + Urate ⇌ alloxan + Urea  (nucleus)
   Genes: 100757792

11. xanthine oxidase (hypoxanthine) (XAO2), EC 1.17.3.2
   h2o + hypoxanthine + o2 → hydrogen peroxide + xanthine  (cytosol)
   Genes: 100766626

12. xanthine  oxidase (XAO), EC 1.17.3.2
   h2o + o2 + xanthine → hydrogen peroxide + urate c5h4n4o3  (cytosol)
   Genes: 100766626

13. RE2888 (RE2888C)
   hydrogen peroxide + urate c5h4n4o3 ⇌ alloxan + urea ch4n2o  (cytosol)
   Genes: 100774668 or 100754867

14. xanthine oxidase (XAO2x), EC 1.17.3.2
   h2o + hypoxanthine + o2 → hydrogen peroxide + xanthine  (peroxisome)
   Genes: 100766626

15. xanthine dehydrogenase, peroxisomal (XANDp), EC 1.17.1.4
   h2o + NAD+ + xanthine → H+ + NADH + urate c5h4n4o3  (peroxisome)
   Genes: 100766626

16. Urate oxidase (URAOX), EC 1.7.3.3
   h2o + o2 + urate c5h4n4o3 → 5-hydroxyisourate + hydrogen peroxide  (peroxisome)
   Genes: 100768251

17. xanthine oxidase,peroxisomal (XAOx), EC 1.17.3.2
   h2o + o2 + xanthine → hydrogen peroxide + urate c5h4n4o3  (peroxisome)
   Genes: 100766626

18. Postulated Transport Reaction (r0859)
   atp c10h12n5o13p3 [cytosol] + ADP [lysosome] → adp c10h12n5o10p2 [cytosol] + ATP [lysosome]